Sulfolipid Biosynthesis in an organism or community that the file does not name
Subsystem of ModelinRefCondition_pre4 (SystemsBioinformatics/cbmpy), a genome-scale metabolic model of an organism or community that the file does not name. It holds 10 reactions.
The model file names no subsystems; reactions are grouped by the subsystem or pathway that their identifiers have in BiGG, VMH, KEGG or MetaCyc, so a group may be only a fragment of its pathway.

reaction | equation | compartment | EC | gene rule | PMID
UDP-6-sulfo-6-deoxyglucose sulfohydrolase | H+ + UDPglucose + Sulfite -> H2O + UDP-6-sulfoquinovose | cytosol | 3.13.1.1 | - | -
sulfoquinovosyltransferase  (n-C18_2) | H2O + 1,2-Diacyl-sn-glycerol (dioctadec-9-12-dienoyl, n-C18_2) + UDP-6-sulfoquinovose -> H+ + UDP + Sulfoquinovosyldiacylglycerol (n-C18_2) | cytosol | - | - | -
sulfoquinovosyltransferase  (n-C18_0) | H2O + 1,2-Diacyl-sn-glycerol (dioctadecanoyl, n-C18_0) + UDP-6-sulfoquinovose -> H+ + UDP + Sulfoquinovosyldiacylglycerol (n-C18_0) | cytosol | - | - | -
sulfoquinovosyltransferase  (n-C18_1) | H2O + 1,2-Diacyl-sn-glycerol (dioctadec-9-enoyl, n-C18_1) + UDP-6-sulfoquinovose -> H+ + UDP + Sulfoquinovosyldiacylglycerol (n-C18_1) | cytosol | - | - | -
sulfoquinovosyltransferase  (n-C18_4) | H2O + 1,2-Diacyl-sn-glycerol (dioctadec-6-9-12-15-tetraenoyl, n-C18_4) + UDP-6-sulfoquinovose -> H+ + UDP + Sulfoquinovosyldiacylglycerol (n-C18_4) | cytosol | - | - | -
sulfoquinovosyltransferase  (n-C18_3) | H2O + 1,2-Diacyl-sn-glycerol (dioctadec-9-12-15-trienoyl, n-C18_3) + UDP-6-sulfoquinovose -> H+ + UDP + Sulfoquinovosyldiacylglycerol (n-C18_3) | cytosol | - | - | -
sulfoquinovosyltransferase  (n-C16_1) | H2O + 1,2-Diacyl-sn-glycerol (dihexadec-9-enoyl, n-C16_1) + UDP-6-sulfoquinovose -> H+ + UDP + Sulfoquinovosyldiacylglycerol (n-C16_1) | cytosol | - | - | -
sulfoquinovosyltransferase  (n-C16_0) | H2O + 1,2-Diacyl-sn-glycerol (dihexadecanoyl, n-C16_0) + UDP-6-sulfoquinovose -> H+ + UDP + Sulfoquinovosyldiacylglycerol (n-C16_0) | cytosol | - | - | -
sulfoquinovosyltransferase  (n-C18_1) | H2O + 1,2-Diacyl-sn-glycerol (dioctadec-11-enoyl, n-C18_1) + UDP-6-sulfoquinovose -> H+ + UDP + Sulfoquinovosyldiacylglycerol (n-C18_1) | cytosol | - | - | -
sulfoquinovosyltransferase  (n-C18_3) | H2O + 1,2-Diacyl-sn-glycerol (dioctadec-6-9-12-trienoyl, n-C18_3) + UDP-6-sulfoquinovose -> H+ + UDP + Sulfoquinovosyldiacylglycerol (n-C18_3) | cytosol | - | - | -